A KEGG organism pathway
Organism: Winmispira thermophila DSM 6192 (Prokaryotes > Bacteria > Spirochaetota > Winmispira)
Genes are placed on KEGG's reference pathway by orthology. The organism may not use every step.

Reaction sequence 1:
1) alpha-D-Glucose => alpha-D-Glucose 6-phosphate. ATP + alpha-D-Glucose <=> ADP + alpha-D-Glucose 6-phosphate (R01786, EC 2.7.1.2). Catalysed by glucokinase: STHERM_c06370.
2) alpha-D-Glucose 6-phosphate <=> D-Fructose 6-phosphate (R13199, EC 5.3.1.9). Catalysed by glucose-6-phosphate isomerase: STHERM_c20070.
3) D-Fructose 6-phosphate => D-Fructose 1,6-bisphosphate. ATP + D-Fructose 6-phosphate <=> ADP + D-Fructose 1,6-bisphosphate (R00756, EC 2.7.1.11). Catalysed by 6-phosphofructokinase 1: STHERM_c02670; ATP-dependent phosphofructokinase / diphosphate-dependent phosphofructokinase: pfkA3 (STHERM_c00290), STHERM_c02570.
4) D-Fructose 1,6-bisphosphate <=> Glycerone phosphate + D-Glyceraldehyde 3-phosphate (R01068, EC 4.1.2.13). Catalysed by fructose-bisphosphate aldolase, class II: STHERM_c07850.
5) Glycerone phosphate <=> D-Glyceraldehyde 3-phosphate. D-Glyceraldehyde 3-phosphate <=> Glycerone phosphate (R01015, EC 5.3.1.1). Catalysed by triosephosphate isomerase (TIM): STHERM_c09810.
6) D-Glyceraldehyde 3-phosphate <=> 3-Phospho-D-glyceroyl phosphate. D-Glyceraldehyde 3-phosphate + Orthophosphate + NAD+ <=> 3-Phospho-D-glyceroyl phosphate + NADH + H+ (R01061, EC 1.2.1.12). Catalysed by glyceraldehyde 3-phosphate dehydrogenase (phosphorylating): STHERM_c09790.
7) 3-Phospho-D-glyceroyl phosphate <=> 3-Phospho-D-glycerate. ATP + 3-Phospho-D-glycerate <=> ADP + 3-Phospho-D-glyceroyl phosphate (R01512, EC 2.7.2.3). Catalysed by phosphoglycerate kinase: STHERM_c09800.
8) 3-Phospho-D-glycerate <=> 2-Phospho-D-glycerate. 2-Phospho-D-glycerate <=> 3-Phospho-D-glycerate (R01518, EC 5.4.2.12). Catalysed by 2,3-bisphosphoglycerate-independent phosphoglycerate mutase: apgM (STHERM_c04770).
9) 2-Phospho-D-glycerate <=> Phosphoenolpyruvate. 2-Phospho-D-glycerate <=> Phosphoenolpyruvate + H2O (R00658, EC 4.2.1.11). Catalysed by enolase 1/2/3: STHERM_c20080.
10) Phosphoenolpyruvate => Pyruvate. ATP + Pyruvate <=> ADP + Phosphoenolpyruvate (R00200, EC 2.7.1.40). Catalysed by pyruvate kinase: STHERM_c01140.

Reaction sequence 2:
1) beta-D-Glucose 6-phosphate => D-Glucono-1,5-lactone 6-phosphate. beta-D-Glucose 6-phosphate + NADP+ <=> D-Glucono-1,5-lactone 6-phosphate + NADPH + H+ (R02736, EC 1.1.1.363, 1.1.1.49). Catalysed by glucose-6-phosphate 1-dehydrogenase: STHERM_c20000. Alternatively: beta-D-Glucose 6-phosphate + NAD+ <=> D-Glucono-1,5-lactone 6-phosphate + NADH + H+ (R10907, EC 1.1.1.363). Catalysed by glucose-6-phosphate 1-dehydrogenase: STHERM_c20000.
2) D-Glucono-1,5-lactone 6-phosphate => 6-Phospho-D-gluconate. D-Glucono-1,5-lactone 6-phosphate + H2O <=> 6-Phospho-D-gluconate (R02035, EC 3.1.1.31). Catalysed by 6-phosphogluconolactonase: STHERM_c04800.
3) 6-Phospho-D-gluconate => D-Ribulose 5-phosphate. 6-Phospho-D-gluconate + NADP+ <=> D-Ribulose 5-phosphate + CO2 + NADPH + H+ (R01528, EC 1.1.1.44). Catalysed by 6-phosphogluconate dehydrogenase: STHERM_c04150. Alternatively: 6-Phospho-D-gluconate + NAD+ <=> D-Ribulose 5-phosphate + CO2 + NADH + H+ (R10221, EC 1.1.1.343). Catalysed by 6-phosphogluconate dehydrogenase: STHERM_c04150.

Reaction sequence 3:
1) 3-Phospho-D-glycerate => 3-Phosphonooxypyruvate. 3-Phospho-D-glycerate + NAD+ <=> 3-Phosphonooxypyruvate + NADH + H+ (R01513, EC 1.1.1.95). Catalysed by D-3-phosphoglycerate dehydrogenase / 2-oxoglutarate reductase: STHERM_c01490, STHERM_c04240.
2) 3-Phosphonooxypyruvate => O-Phospho-L-serine. O-Phospho-L-serine + 2-Oxoglutarate <=> 3-Phosphonooxypyruvate + L-Glutamate (R04173, EC 2.6.1.52). Catalysed by phosphoserine aminotransferase: STHERM_c01500.
3) O-Phospho-L-serine => L-Serine. O-Phospho-L-serine + H2O <=> L-Serine + Orthophosphate (R00582, EC 3.1.3.3). Catalysed by phosphoserine / homoserine phosphotransferase: STHERM_c21790.

Reaction sequence 4:
1) Oxaloacetate + Acetyl-CoA <=> Citrate. Citrate + CoA <=> Acetyl-CoA + H2O + Oxaloacetate (R00351, EC 2.3.3.5). Catalysed by 2-methylcitrate synthase: STHERM_c11610.
2) Citrate => Isocitrate. Citrate <=> cis-Aconitate + H2O (R01325, EC 4.2.1.3). Catalysed by aconitate hydratase A / 2-methylisocitrate dehydratase: STHERM_c20740. Then: Isocitrate <=> cis-Aconitate + H2O (R01900, EC 4.2.1.3). Catalysed by aconitate hydratase A / 2-methylisocitrate dehydratase: STHERM_c20740. Alternatively: Citrate <=> Isocitrate (R01324, EC 4.2.1.3). Catalysed by aconitate hydratase A / 2-methylisocitrate dehydratase: STHERM_c20740.
3) Isocitrate => 2-Oxoglutarate. Isocitrate + NADP+ <=> Oxalosuccinate + NADPH + H+ (R01899, EC 1.1.1.42). Catalysed by isocitrate dehydrogenase: STHERM_c18430. Then: Oxalosuccinate <=> 2-Oxoglutarate + CO2 (R00268, EC 1.1.1.42). Catalysed by isocitrate dehydrogenase: STHERM_c18430. Alternatively: Isocitrate + NADP+ <=> 2-Oxoglutarate + CO2 + NADPH + H+ (R00267, EC 1.1.1.42). Catalysed by isocitrate dehydrogenase: STHERM_c18430.

Reaction sequence 5:
1) Pyruvate + Thiamin diphosphate => 2-(alpha-Hydroxyethyl)thiamine diphosphate. Pyruvate + Thiamin diphosphate <=> 2-(alpha-Hydroxyethyl)thiamine diphosphate + CO2 (R00014, EC 1.2.4.1). Catalysed by pyruvate dehydrogenase E1 component subunit alpha: STHERM_c19620; pyruvate dehydrogenase E1 component subunit beta: STHERM_c19610.
2) 2-(alpha-Hydroxyethyl)thiamine diphosphate + Enzyme N6-(lipoyl)lysine <=> [Dihydrolipoyllysine-residue acetyltransferase] S-acetyldihydrolipoyllysine + Thiamin diphosphate (R03270, EC 1.2.4.1). Catalysed by pyruvate dehydrogenase E1 component subunit alpha: STHERM_c19620; pyruvate dehydrogenase E1 component subunit beta: STHERM_c19610.
3) [Dihydrolipoyllysine-residue acetyltransferase] S-acetyldihydrolipoyllysine => Acetyl-CoA + Enzyme N6-(dihydrolipoyl)lysine. Acetyl-CoA + Enzyme N6-(dihydrolipoyl)lysine <=> CoA + [Dihydrolipoyllysine-residue acetyltransferase] S-acetyldihydrolipoyllysine (R02569, EC 2.3.1.12). Catalysed by pyruvate dehydrogenase E2 component (dihydrolipoyllysine-residue acetyltransferase): STHERM_c08240, STHERM_c19600.
  Alternative to steps 1-3: Pyruvate => Acetyl-CoA. Pyruvate + CoA + NAD+ <=> Acetyl-CoA + CO2 + NADH + H+ (R00209, EC 1.2.1.104). Catalysed by pyruvate dehydrogenase E1 component subunit alpha: STHERM_c19620; pyruvate dehydrogenase E1 component subunit beta: STHERM_c19610; dihydrolipoyl dehydrogenase: STHERM_c14890; pyruvate dehydrogenase E2 component (dihydrolipoyllysine-residue acetyltransferase): STHERM_c08240, STHERM_c19600. Alternatively: 2 Reduced ferredoxin + Acetyl-CoA + CO2 + 2 H+ <=> 2 Oxidized ferredoxin + Pyruvate + CoA (R01196, EC 1.2.7.1). Catalysed by pyruvate-ferredoxin/flavodoxin oxidoreductase: STHERM_c16630. Alternatively: Pyruvate + CoA + Oxidized flavodoxin <=> Acetyl-CoA + CO2 + Reduced flavodoxin (R10866, EC 1.2.8.1). Catalysed by pyruvate-ferredoxin/flavodoxin oxidoreductase: STHERM_c16630.
4) Enzyme N6-(dihydrolipoyl)lysine => Enzyme N6-(lipoyl)lysine. Enzyme N6-(dihydrolipoyl)lysine + NAD+ <=> Enzyme N6-(lipoyl)lysine + NADH + H+ (R07618, EC 1.8.1.4). Catalysed by dihydrolipoyl dehydrogenase: STHERM_c14890.

Reaction sequence 6:
1) L-Serine => O-Acetyl-L-serine. L-Serine + Acetyl-CoA <=> O-Acetyl-L-serine + CoA (R00586, EC 2.3.1.30). Catalysed by serine O-acetyltransferase: STHERM_c02440.
2) O-Acetyl-L-serine + Hydrogen sulfide => L-Cysteine. O-Acetyl-L-serine + Hydrogen sulfide <=> L-Cysteine + Acetate (R00897, EC 2.5.1.47). Catalysed by cysteine synthase: STHERM_c12700, STHERM_c12900.

Reaction sequence 7:
1) Acetyl-CoA <=> Acetyl phosphate. Acetyl-CoA + Orthophosphate <=> CoA + Acetyl phosphate (R00230, EC 2.3.1.8). Catalysed by phosphate acetyltransferase: STHERM_c08690.
2) Acetyl phosphate <=> Acetate. ATP + Acetate <=> ADP + Acetyl phosphate (R00315, EC 2.7.2.1). Catalysed by acetate kinase: STHERM_c18290.

Reaction sequence 8:
1) (S)-Malate <=> Pyruvate + CO2. (S)-Malate + NADP+ <=> Pyruvate + CO2 + NADPH + H+ (R00216, EC 1.1.1.40). Catalysed by malate dehydrogenase (oxaloacetate-decarboxylating)(NADP+): STHERM_c06230.
2) Pyruvate => Phosphoenolpyruvate. ATP + Pyruvate + Orthophosphate <=> AMP + Phosphoenolpyruvate + Diphosphate (R00206, EC 2.7.9.1). Catalysed by pyruvate, orthophosphate dikinase: STHERM_c04570.

Reaction sequence 9 (genes listed for only part of it):
1) beta-D-Glucose 6-phosphate => D-Glucono-1,5-lactone 6-phosphate. Reaction R02736 (STHERM_c20000), as in step 1 of reaction sequence 2. Alternatively: Reaction R10907 (STHERM_c20000), as in step 1 of reaction sequence 2.
2) D-Glucono-1,5-lactone 6-phosphate => 6-Phospho-D-gluconate. Reaction R02035 (STHERM_c04800), as in step 2 of reaction sequence 2.
3) 6-Phospho-D-gluconate => D-Ribulose 5-phosphate. Reaction R01528 (STHERM_c04150), as in step 3 of reaction sequence 2. Alternatively: Reaction R10221 (STHERM_c04150), as in step 3 of reaction sequence 2.
4) D-Ribulose 5-phosphate <=> D-Xylulose 5-phosphate (R01529, EC 5.1.3.1). Catalysed by ribulose-phosphate 3-epimerase: STHERM_c16660.
5) From the product of step 3: D-Ribulose 5-phosphate <=> D-Ribose 5-phosphate. D-Ribose 5-phosphate <=> D-Ribulose 5-phosphate (R01056, EC 5.3.1.6). Catalysed by ribose 5-phosphate isomerase A: STHERM_c16670.
6) D-Ribose 5-phosphate + D-Xylulose 5-phosphate <=> Sedoheptulose 7-phosphate + D-Glyceraldehyde 3-phosphate. Sedoheptulose 7-phosphate + D-Glyceraldehyde 3-phosphate <=> D-Ribose 5-phosphate + D-Xylulose 5-phosphate (R01641, EC 2.2.1.1). Catalysed by transketolase: STHERM_c01340.
7) Sedoheptulose 7-phosphate + D-Glyceraldehyde 3-phosphate <=> D-Erythrose 4-phosphate + D-Fructose 6-phosphate. Reaction R08575. No gene is listed for this step.
8) D-Erythrose 4-phosphate + D-Xylulose 5-phosphate <=> D-Fructose 6-phosphate + D-Glyceraldehyde 3-phosphate. D-Fructose 6-phosphate + D-Glyceraldehyde 3-phosphate <=> D-Erythrose 4-phosphate + D-Xylulose 5-phosphate (R01067, EC 2.2.1.1). Catalysed by transketolase: STHERM_c01340.
9) D-Fructose 6-phosphate <=> alpha-D-Glucose 6-phosphate. Reaction R13199 (STHERM_c20070), as in step 2 of reaction sequence 1.
10) alpha-D-Glucose 6-phosphate <=> beta-D-Glucose 6-phosphate (R02739, EC 5.3.1.9). Catalysed by glucose-6-phosphate isomerase: STHERM_c20070.

Reaction sequence 10 (genes listed for only part of it):
1) D-Gluconic acid => 2-Dehydro-3-deoxy-D-gluconate. Reaction R01538. No gene is listed for this step.
2) 2-Dehydro-3-deoxy-D-gluconate => 2-Dehydro-3-deoxy-6-phospho-D-gluconate. ATP + 2-Dehydro-3-deoxy-D-gluconate <=> ADP + 2-Dehydro-3-deoxy-6-phospho-D-gluconate (R01541, EC 2.7.1.45). Catalysed by 2-dehydro-3-deoxygluconokinase: STHERM_c04320.
3) 2-Dehydro-3-deoxy-6-phospho-D-gluconate <=> D-Glyceraldehyde 3-phosphate + Pyruvate (R05605, EC 4.1.2.14). Catalysed by 2-dehydro-3-deoxyphosphogluconate aldolase / (4S)-4-hydroxy-2-oxoglutarate aldolase: STHERM_c04330.
4) D-Glyceraldehyde 3-phosphate <=> 3-Phospho-D-glyceroyl phosphate. Reaction R01061 (STHERM_c09790), as in step 6 of reaction sequence 1.
5) 3-Phospho-D-glyceroyl phosphate <=> 3-Phospho-D-glycerate. Reaction R01512 (STHERM_c09800), as in step 7 of reaction sequence 1.

Further reactions:
  Acetyl-CoA => Malonyl-CoA. ATP + Acetyl-CoA + HCO3- <=> ADP + Orthophosphate + Malonyl-CoA (R00742, EC 6.4.1.2). Catalysed by acetyl-CoA carboxylase, biotin carboxylase subunit: STHERM_c08570; acetyl-CoA carboxylase carboxyl transferase subunit alpha: STHERM_c08590; acetyl-CoA carboxylase carboxyl transferase subunit beta: STHERM_c08580; acetyl-CoA carboxylase biotin carboxyl carrier protein: STHERM_c08560.
  Fumarate <=> (S)-Malate. (S)-Malate <=> Fumarate + H2O (R01082, EC 4.2.1.2). Catalysed by fumarate hydratase, class II: STHERM_c20680.
  D-Erythrose 4-phosphate + Glycerone phosphate => Sedoheptulose 1,7-bisphosphate. Sedoheptulose 1,7-bisphosphate <=> Glycerone phosphate + D-Erythrose 4-phosphate (R01829, EC 4.1.2.13). Catalysed by fructose-bisphosphate aldolase, class II: STHERM_c07850.
  Pyruvate => Oxaloacetate. ATP + Pyruvate + HCO3- <=> ADP + Orthophosphate + Oxaloacetate (R00344, EC 6.4.1.1). Catalysed by pyruvate carboxylase subunit B: STHERM_c21570.
  Glycine => L-Serine. 5,10-Methylenetetrahydrofolate + Glycine + H2O <=> Tetrahydrofolate + L-Serine (R00945, EC 2.1.2.1). Catalysed by glycine hydroxymethyltransferase: glyA (STHERM_c01700).
  Glycine => Ammonia. Glycine + Tetrahydrofolate + NAD+ <=> 5,10-Methylenetetrahydrofolate + Ammonia + CO2 + NADH + H+ (R01221, EC 1.4.1.27). Catalysed by dihydrolipoyl dehydrogenase: STHERM_c14890; glycine cleavage system H protein: STHERM_c00100.
  D-Glycerate => 2-Phospho-D-glycerate. D-Glycerate + ATP <=> 2-Phospho-D-glycerate + ADP (R08572, EC 2.7.1.165). Catalysed by glycerate 2-kinase: STHERM_c19830.
  10-Formyltetrahydrofolate => 5,10-Methenyltetrahydrofolate. 5,10-Methenyltetrahydrofolate + H2O <=> 10-Formyltetrahydrofolate + H+ (R01655, EC 3.5.4.9). Catalysed by methylenetetrahydrofolate dehydrogenase (NADP+) / methenyltetrahydrofolate cyclohydrolase: folD (STHERM_c09920).
  5,10-Methenyltetrahydrofolate => 5,10-Methylenetetrahydrofolate. 5,10-Methylenetetrahydrofolate + NADP+ <=> 5,10-Methenyltetrahydrofolate + NADPH (R01220, EC 1.5.1.5). Catalysed by methylenetetrahydrofolate dehydrogenase (NADP+) / methenyltetrahydrofolate cyclohydrolase: folD.
  5,10-Methylenetetrahydrofolate => 5-Methyltetrahydrofolate. 5-Methyltetrahydrofolate + NAD+ <=> 5,10-Methylenetetrahydrofolate + NADH + H+ (R07168, EC 1.5.1.54). Catalysed by methylenetetrahydrofolate reductase (NADH): STHERM_c21610.
  Dihydrolipoylprotein => Lipoylprotein. Dihydrolipoylprotein + NAD+ <=> Lipoylprotein + NADH + H+ (R03815, EC 1.8.1.4). Catalysed by dihydrolipoyl dehydrogenase: STHERM_c14890.
  D-Ribose 5-phosphate <=> 5-Phospho-alpha-D-ribose 1-diphosphate. ATP + D-Ribose 5-phosphate <=> AMP + 5-Phospho-alpha-D-ribose 1-diphosphate (R01049, EC 2.7.6.1). Catalysed by ribose-phosphate pyrophosphokinase: STHERM_c13320.
  (Z)-But-2-ene-1,2,3-tricarboxylate <=> (2S,3R)-3-Hydroxybutane-1,2,3-tricarboxylate. (2S,3R)-3-Hydroxybutane-1,2,3-tricarboxylate <=> (Z)-But-2-ene-1,2,3-tricarboxylate + H2O (R04425, EC 4.2.1.99). Catalysed by aconitate hydratase A / 2-methylisocitrate dehydratase: STHERM_c20740.
  Crotonoyl-CoA => Butanoyl-CoA. Butanoyl-CoA + NAD+ <=> Crotonoyl-CoA + NADH + H+ (R01171, EC 1.3.1.44). Catalysed by enoyl-[acyl-carrier protein] reductase / trans-2-enoyl-CoA reductase (NAD+): STHERM_c16300.
  2-Oxoglutarate => Succinyl-CoA. 2-Oxoglutarate + CoA + NAD+ <=> Succinyl-CoA + CO2 + NADH + H+ (R08549, EC 1.2.1.105). Catalysed by dihydrolipoyl dehydrogenase: STHERM_c14890.
  alpha-D-Glucose 6-phosphate <=> beta-D-Fructose 6-phosphate (R02740, EC 5.3.1.9). Catalysed by glucose-6-phosphate isomerase: STHERM_c20070.

This pathway is Carbon metabolism - Winmispira thermophila DSM 6192.
KEGG pathway sta01200
Class: Pathway map

Modules complete in this genome:
  Serine biosynthesis, glycerate-3P => serine (M00020)
  Cysteine biosynthesis, serine => cysteine (M00021)
  Citrate cycle, first carbon oxidation, oxaloacetate => 2-oxoglutarate (M00010)
  Glycolysis, core module involving three-carbon compounds (M00002)
  PRPP biosynthesis, ribose-5P => PRPP (M00005)
  Pentose phosphate pathway, oxidative phase, glucose-6P => ribulose-5P (M00006)
  Glycolysis (Embden-Meyerhof pathway), glucose => pyruvate (M00001)
  Phosphate acetyltransferase-acetate kinase pathway, acetyl-CoA => acetate (M00579)
  Pyruvate oxidation, pyruvate => acetyl-CoA (M00307)
  CAM (Crassulacean acid metabolism), light (M00169)
